861450.3 (emmamglass/ProbioticsAndWomensHealth): Terpenoid backbone biosynthesis
Organism: Megasphaera geminata F0357
13 reactions and 10 genes.
The model file names no subsystems; reactions are grouped by the subsystem or pathway that their identifiers have in BiGG, VMH, KEGG or MetaCyc, so a group may be only a fragment of its pathway.
Identifiers like meg:DKB62_10675 are KEGG genes, often of other species, which seem to stand in for this genome's matching genes.

reaction | equation | compartment | EC | gene rule | PMID
rxn28646_c: 2-C-methyl-D-erythritol 2,4-cyclodiphosphate synthase | 2-C-methyl-D-erythritol2-4-cyclodiphosphate + CMP → 2-phospho-4--cytidine5-diphospho-2-C-methyl-D-erythritol | cytosol | 4.6.1.12 | meg:DKB62_10675 | -
rxn27525_c: Cdp-Me Kinase | 4--cytidine5-diphospho-2-C-methyl-D-erythritol + ATP ⇌ ADP + H+ + 2-phospho-4--cytidine5-diphospho-2-C-methyl-D-erythritol | cytosol | 2.7.1.148 | meg:DKB62_09700 | -
rxn32619_c: (E)-4-hydroxy-3-methylbut-2-en-1-yl-diphosphate:oxidized ferredoxin | 2 H+ + 2-C-methyl-D-erythritol2-4-cyclodiphosphate + 2 Reducedferredoxin ⇌ H2O + 1-Hydroxy-2-methyl-2-butenyl 4-diphosphate + 2 Oxidizedferredoxin | cytosol | 1.17.7.1 | azz:DEW08_08080 or med:MELS_1797 | -
rxn26481_c: (E)-4-hydroxy-3-methylbut-2-en-1-yl diphosphate reductase | 1-Hydroxy-2-methyl-2-butenyl 4-diphosphate + NADH + H+ → DMAPP + H2O + NAD | cytosol | 1.17.1.2 | piv:NCTC13079_00754 or tfr:BR63_04245 | -
rxn38135_c: (2E,6E)-farnesyl diphosphate synthetase | Isopentenyldiphosphate + DMAPP → PPi + H+ + Geranyldiphosphate | cytosol | 2.5.1.1 | meg:DKB62_10205 | -
rxn38104_c: (2E,6E)-farnesyl diphosphate synthase | Geranyldiphosphate + Isopentenyldiphosphate → PPi + H+ + Farnesyldiphosphate | cytosol | 2.5.1.10 | meg:DKB62_10205 | -
rxn29019_c: Heppp Synthase | Farnesyldiphosphate + 4 Isopentenyldiphosphate → all-trans-Heptaprenyl diphosphate + 4 PPi + 4 H+ | cytosol | 2.5.1.30 | sth:STH903 or med:MELS_0709 | -
rxn38099_c: Trans,Trans-Farnesyl-Diphosphate:Isopentenyl-Diphosphate Farnesyltranstransferase | Isopentenyldiphosphate + Farnesyldiphosphate → Geranylgeranyl diphosphate + PPi + H+ | cytosol | 2.5.1.29 | meg:DKB62_10205 | -
rxn19935_c: Isopentenylpyrophosphate Isomerase | Isopentenyldiphosphate ⇌ DMAPP | cytosol | 5.3.3.2 | - | -
rxn19956_c: (E)-4-hydroxy-3-methylbut-2-en-1-yl diphosphate reductase | NADPH + H+ + 1-Hydroxy-2-methyl-2-butenyl 4-diphosphate → H2O + NADP + Isopentenyldiphosphate | cytosol | 1.17.1.2 | piv:NCTC13079_00754 or tfr:BR63_04245 | -
rxn32376_c: Di-Trans,Poly-Cis-Decaprenyl-Diphosphate:Isopentenyl-Diphosphate | 7 Isopentenyldiphosphate + trans,trans,cis-Geranylgeranyl diphosphate → 7 PPi + 7 H+ + Bactoprenyl diphosphate | cytosol | 2.5.1.31 | meg:DKB62_00555 | -
rxn20839_c: Isopentenyl Phosphate Kinase | Isopentenyl phosphate + ATP + H+ ⇌ ADP + Isopentenyldiphosphate | cytosol | 2.7.4.-, 2.7.4.26 | - | -
rxn01501_c: (R)-Mevalonate:NADP+ oxidoreductase (CoA acylating) | Mevalonic acid + 2 NADP + CoA ⇌ 2 NADPH + 2 H+ + HMG-CoA | cytosol | 1.1.1.34 | - | -

Genes: meg:DKB62_10675, meg:DKB62_00555, piv:NCTC13079_00754, tfr:BR63_04245, sth:STH903, med:MELS_0709, meg:DKB62_09700, azz:DEW08_08080, med:MELS_1797, meg:DKB62_10205